One subsystem of Bacteroides sp. 4_3_47FAA (cgj-tang/MAMBO_MCMC_run), a genome-scale metabolic model of Bacteroides sp.: 4 reactions and 3 genes.
The model file names no subsystems; reactions are grouped by the subsystem or pathway that their identifiers have in BiGG, VMH, KEGG or MetaCyc, so a group may be only a fragment of its pathway.

reaction | equation | compartment | EC | gene rule | PMID
S-adenosylmethione:2-demthylmenaquinone methyltransferase (menaquinone 8) | 2-Demethylmenaquinone 8 + S-Adenosyl-L-methionine <-> S-Adenosyl-L-homocysteine + H+ + Menaquinone 8 | cytosol | - | 0000000.0.peg.2526 [g100] | -
2-heptaprenyl-1,4-naphthoquinone methyltransferase (EC 2.1.1.163) | S-Adenosyl-L-methionine + Demethylphylloquinone <-> S-Adenosyl-L-homocysteine + H+ + phylloquinone | cytosol | 2.1.1.- | 0000000.0.peg.2526 [g100] or 0000000.0.peg.2526 [g100] | -
1,4-dihydroxy-2-naphthoate octaprenyltransferase (EC 2.5.1.74) | 1,4-Dihydroxy-2-naphthoate + Phytyl diphosphate <-> CO2 + Demethylphylloquinone + H+ + Diphosphate | cytosol | 2.5.1.74 | 0000000.0.peg.4139 [g223] | -
2-succinyl-5-enolpyruvyl-6-hydroxy-3-cyclohexene-1-carboxylic-acid synthase | 2-Oxoglutarate + H+ + Isochorismate -> 2-Succinyl-5-enolpyruvyl-6-hydroxy-3-cyclohexene-1-carboxylate + CO2 | cytosol | 2.2.1.9 | 0000000.0.peg.3668 [g621] | -

Genes: 0000000.0.peg.2526, 0000000.0.peg.4139, 0000000.0.peg.3668

Subsystem: Ubiquinone and other terpenoid-quinone biosynthesis